A KEGG organism pathway
Organism: Klebsiella pneumoniae subsp. pneumoniae KPNIH29 (Prokaryotes > Bacteria > Enterobacteria > Klebsiella)
Genes are placed on KEGG's reference pathway by orthology. The organism may not use every step.
Only part of this genome's gene assignments is listed here.

## Genes
KPNIH29_24260: peptidylprolyl isomerase [K03767; EC 5.2.1.8]

Name of this pathway: Viral life cycle - HIV-1 - Klebsiella pneumoniae subsp. pneumoniae KPNIH29
KEGG pathway kpv03250
Class: Genetic Information Processing > Information processing in viruses
